De Novo Triacylglycerol Biosynthesis TG(a-21:0/i-21:0/16:0) (SMP0038653, PW039557)

Organism: Homo sapiens
Category: Metabolic

Description:
A triglyceride (TG, triacylglycerol, TAG, or triacylglyceride) is an ester derived from glycerol and three fatty acids. Triglycerides are the main constituents of body fat in humans and other animals, as well as vegetable fat. They are also present in the blood to enable the bidirectional transference of adipose fat and blood glucose from the liver, and are a major component of human skin oils. (Wikipedia) De novo biosynthesis of triglycerides is also known as the phosphatidic acid pathway, and it is mainly associated with the liver and adipose tissue. All membrane-localized enzymes are coloured dark green in the image. First, dihydroxyacetone phosphate (or glycerone phosphate) from glycolysis is used by the cytosolic enzyme glycerol-3-phosphate dehydrogenase [NAD(+)] to synthesize sn-glycerol 3-phosphate. Second, the mitochondrial outer membrane enzyme glycerol-3-phosphate acyltransferase esterifies an acyl-group to the sn-1 position of sn-glycerol 3-phosphate to form 1-acyl-sn-glycerol 3-phosphate (lysophosphatidic acid or LPA). The next three steps are localized to the endoplasmic reticulum membrane. The enzyme 1-acyl-sn-glycerol-3-phosphate acyltransferase converts LPA into phosphatidic acid (1,2-diacyl-sn-glycerol 3-phosphate) by esterifying an acyl-group to the sn-2 position of the glycerol backbone. Next, magnesium-dependent phosphatidate phosphatase catalyzes the conversion of phosphatidic acid into diacylglycerol. Last, the enzyme diacylglycerol O-acyltransferase synthesizes triacylglycerol from diacylglycerol and a fatty acyl-CoA.

Reactions and transport:
1. NADH + Dihydroxyacetone phosphate + Hydrogen Ion => NAD + Glycerol 3-phosphate; catalysed by Glycerol-3-phosphate dehydrogenase [NAD(+)], cytoplasmic (GPD1)
2. Anteisoheneicosanoyl-CoA + Glycerol 3-phosphate => Coenzyme A + LPA(a-21:0/0:0); catalysed by Glycerol-3-phosphate acyltransferase 1, mitochondrial (GPAM)
3. Isoheneicosanoyl-CoA + LPA(a-21:0/0:0) => Coenzyme A + PA(a-21:0/i-21:0); catalysed by 1-acyl-sn-glycerol-3-phosphate acyltransferase alpha (AGPAT1)
4. Water + PA(a-21:0/i-21:0) => DG(a-21:0/i-21:0/0:0) + Phosphate; catalysed by Phosphatidate phosphatase LPIN1 (LPIN1)
5. DG(a-21:0/i-21:0/0:0) + Palmityl-CoA => Coenzyme A + TG(a-21:0/i-21:0/16:0); catalysed by Diacylglycerol O-acyltransferase 1 (DGAT1)

Linked pathways:
Glycolysis via Dihydroxyacetone phosphate

Proteins:
Glycerol-3-phosphate acyltransferase 1, mitochondrial (GPAM, Q9HCL2); Glycerol-3-phosphate dehydrogenase [NAD(+)], cytoplasmic (GPD1, P21695); 1-acyl-sn-glycerol-3-phosphate acyltransferase alpha (AGPAT1, Q99943); Diacylglycerol O-acyltransferase 1 (DGAT1, O75907); Phosphatidate phosphatase LPIN1 (LPIN1, Q14693)

Metabolites:
Anteisoheneicosanoyl-CoA; Coenzyme A; DG(a-21:0/i-21:0/0:0); Dihydroxyacetone phosphate; Glycerol 3-phosphate; Hydrogen Ion; Isoheneicosanoyl-CoA; LPA(a-21:0/0:0); NAD; NADH; PA(a-21:0/i-21:0); Palmityl-CoA; Phosphate; TG(a-21:0/i-21:0/16:0); Water

References:
PMID 18238778, PMID 21873652, PMID 16214399, PMID 8944226, PMID 24549054, PMID 7772607, PMID 14702039, PMID 17974005